Pathway: Carbon metabolism - Loigolactobacillus backii
KEGG pathway lbt01200
Organism: Loigolactobacillus backii (Prokaryotes > Bacteria > Bacilli > Loigolactobacillus)
Derived from the reference map by orthology, which does not show that the pathway is active here.
Class: Pathway map

## Glycolysis (Embden-Meyerhof pathway), glucose => pyruvate (module M00001, complete in this genome)
Step 1: alpha-D-Glucose => alpha-D-Glucose 6-phosphate. ATP + alpha-D-Glucose <=> ADP + alpha-D-Glucose 6-phosphate (R01786, EC 2.7.1.2). Catalysed by glucokinase: AYR52_03185.
Step 2: alpha-D-Glucose 6-phosphate <=> D-Fructose 6-phosphate (R13199, EC 5.3.1.9). Catalysed by glucose-6-phosphate isomerase: pgi (AYR52_06260).
Step 3: D-Fructose 6-phosphate => D-Fructose 1,6-bisphosphate. ATP + D-Fructose 6-phosphate <=> ADP + D-Fructose 1,6-bisphosphate (R00756, EC 2.7.1.11). Catalysed by 6-phosphofructokinase 1: AYR52_04560.
Step 4: D-Fructose 1,6-bisphosphate <=> Glycerone phosphate + D-Glyceraldehyde 3-phosphate (R01068, EC 4.1.2.13). Catalysed by fructose-bisphosphate aldolase, class II: AYR52_06245.
Step 5: Glycerone phosphate <=> D-Glyceraldehyde 3-phosphate. D-Glyceraldehyde 3-phosphate <=> Glycerone phosphate (R01015, EC 5.3.1.1). Catalysed by triosephosphate isomerase (TIM): tpiA (AYR52_06600).
Step 6: D-Glyceraldehyde 3-phosphate <=> 3-Phospho-D-glyceroyl phosphate. D-Glyceraldehyde 3-phosphate + Orthophosphate + NAD+ <=> 3-Phospho-D-glyceroyl phosphate + NADH + H+ (R01061, EC 1.2.1.12). Catalysed by glyceraldehyde 3-phosphate dehydrogenase (phosphorylating): AYR52_06610.
Step 7: 3-Phospho-D-glyceroyl phosphate <=> 3-Phospho-D-glycerate. ATP + 3-Phospho-D-glycerate <=> ADP + 3-Phospho-D-glyceroyl phosphate (R01512, EC 2.7.2.3). Catalysed by phosphoglycerate kinase: AYR52_06605.
Step 8: 3-Phospho-D-glycerate <=> 2-Phospho-D-glycerate. 2-Phospho-D-glycerate <=> 3-Phospho-D-glycerate (R01518, EC 5.4.2.11). Catalysed by 2,3-bisphosphoglycerate-dependent phosphoglycerate mutase: gpmA (AYR52_00525), AYR52_01600.
Step 9: 2-Phospho-D-glycerate <=> Phosphoenolpyruvate. 2-Phospho-D-glycerate <=> Phosphoenolpyruvate + H2O (R00658, EC 4.2.1.11). Catalysed by enolase 1/2/3: AYR52_01060, AYR52_12500.
Step 10: Phosphoenolpyruvate => Pyruvate. ATP + Pyruvate <=> ADP + Phosphoenolpyruvate (R00200, EC 2.7.1.40). Catalysed by pyruvate kinase: AYR52_04555.

## Pentose phosphate pathway, oxidative phase, glucose-6P => ribulose-5P (module M00006, complete in this genome)
Step 1: beta-D-Glucose 6-phosphate => D-Glucono-1,5-lactone 6-phosphate. beta-D-Glucose 6-phosphate + NADP+ <=> D-Glucono-1,5-lactone 6-phosphate + NADPH + H+ (R02736, EC 1.1.1.363, 1.1.1.49). Catalysed by glucose-6-phosphate 1-dehydrogenase: AYR52_02255. Alternatively: beta-D-Glucose 6-phosphate + NAD+ <=> D-Glucono-1,5-lactone 6-phosphate + NADH + H+ (R10907, EC 1.1.1.363). Catalysed by glucose-6-phosphate 1-dehydrogenase: AYR52_02255.
Step 2: D-Glucono-1,5-lactone 6-phosphate => 6-Phospho-D-gluconate. D-Glucono-1,5-lactone 6-phosphate + H2O <=> 6-Phospho-D-gluconate (R02035, EC 3.1.1.31). Catalysed by 6-phosphogluconolactonase: AYR52_07170.
Step 3: 6-Phospho-D-gluconate => D-Ribulose 5-phosphate. 6-Phospho-D-gluconate + NADP+ <=> D-Ribulose 5-phosphate + CO2 + NADPH + H+ (R01528, EC 1.1.1.44). Catalysed by 6-phosphogluconate dehydrogenase: AYR52_03060. Alternatively: 6-Phospho-D-gluconate + NAD+ <=> D-Ribulose 5-phosphate + CO2 + NADH + H+ (R10221, EC 1.1.1.343). Catalysed by 6-phosphogluconate dehydrogenase: AYR52_03060.

## Citrate cycle, first carbon oxidation, oxaloacetate => 2-oxoglutarate (module M00010, complete in this genome)
Step 1: Oxaloacetate + Acetyl-CoA <=> Citrate. Citrate + CoA <=> Acetyl-CoA + H2O + Oxaloacetate (R00351, EC 2.3.3.1, 2.3.3.5). Catalysed by citrate synthase: AYR52_04085.
Step 2: Citrate => Isocitrate. Citrate <=> cis-Aconitate + H2O (R01325, EC 4.2.1.3). Catalysed by aconitate hydratase: AYR52_04080. Then: Isocitrate <=> cis-Aconitate + H2O (R01900, EC 4.2.1.3). Catalysed by aconitate hydratase: AYR52_04080. Alternatively: Citrate <=> Isocitrate (R01324, EC 4.2.1.3). Catalysed by aconitate hydratase: AYR52_04080.
Step 3: Isocitrate => 2-Oxoglutarate. Isocitrate + NADP+ <=> Oxalosuccinate + NADPH + H+ (R01899, EC 1.1.1.42). Catalysed by isocitrate dehydrogenase: AYR52_09490. Then: Oxalosuccinate <=> 2-Oxoglutarate + CO2 (R00268, EC 1.1.1.42). Catalysed by isocitrate dehydrogenase: AYR52_09490. Alternatively: Isocitrate + NADP+ <=> 2-Oxoglutarate + CO2 + NADPH + H+ (R00267, EC 1.1.1.42). Catalysed by isocitrate dehydrogenase: AYR52_09490.

## Phosphate acetyltransferase-acetate kinase pathway, acetyl-CoA => acetate (module M00579, complete in this genome)
Step 1: Acetyl-CoA <=> Acetyl phosphate. Acetyl-CoA + Orthophosphate <=> CoA + Acetyl phosphate (R00230, EC 2.3.1.8). Catalysed by phosphate acetyltransferase: eutD (AYR52_06550).
Step 2: Acetyl phosphate <=> Acetate. ATP + Acetate <=> ADP + Acetyl phosphate (R00315, EC 2.7.2.1). Catalysed by acetate kinase: AYR52_06420, AYR52_09200, AYR52_10400.

## Pentose phosphate pathway (Pentose phosphate cycle) (module M00004, partly present)
Step 1: beta-D-Glucose 6-phosphate => D-Glucono-1,5-lactone 6-phosphate. Reaction R02736 (AYR52_02255), as in step 1 of module M00006. Alternatively: Reaction R10907 (AYR52_02255), as in step 1 of module M00006.
Step 2: D-Glucono-1,5-lactone 6-phosphate => 6-Phospho-D-gluconate. Reaction R02035 (AYR52_07170), as in step 2 of module M00006.
Step 3: 6-Phospho-D-gluconate => D-Ribulose 5-phosphate. Reaction R01528 (AYR52_03060), as in step 3 of module M00006. Alternatively: Reaction R10221 (AYR52_03060), as in step 3 of module M00006.
Step 4: D-Ribulose 5-phosphate <=> D-Xylulose 5-phosphate (R01529, EC 5.1.3.1). Catalysed by ribulose-phosphate 3-epimerase: AYR52_03420.
Step 5: From the product of step 3: D-Ribulose 5-phosphate <=> D-Ribose 5-phosphate. D-Ribose 5-phosphate <=> D-Ribulose 5-phosphate (R01056, EC 5.3.1.6). Catalysed by ribose 5-phosphate isomerase A: AYR52_02550.
Step 6: D-Ribose 5-phosphate + D-Xylulose 5-phosphate <=> Sedoheptulose 7-phosphate + D-Glyceraldehyde 3-phosphate. Sedoheptulose 7-phosphate + D-Glyceraldehyde 3-phosphate <=> D-Ribose 5-phosphate + D-Xylulose 5-phosphate (R01641, EC 2.2.1.1). Catalysed by transketolase: AYR52_05660.
Step 7: Sedoheptulose 7-phosphate + D-Glyceraldehyde 3-phosphate <=> D-Erythrose 4-phosphate + D-Fructose 6-phosphate. Reaction R08575. No gene is listed for this step.
Step 8: D-Erythrose 4-phosphate + D-Xylulose 5-phosphate <=> D-Fructose 6-phosphate + D-Glyceraldehyde 3-phosphate. D-Fructose 6-phosphate + D-Glyceraldehyde 3-phosphate <=> D-Erythrose 4-phosphate + D-Xylulose 5-phosphate (R01067, EC 2.2.1.1). Catalysed by transketolase: AYR52_05660.
Step 9: D-Fructose 6-phosphate <=> alpha-D-Glucose 6-phosphate. Reaction R13199 (pgi), as in step 2 of module M00001.
Step 10: alpha-D-Glucose 6-phosphate <=> beta-D-Glucose 6-phosphate (R02739, EC 5.3.1.9). Catalysed by glucose-6-phosphate isomerase: pgi.

## Serine biosynthesis, glycerate-3P => serine (module M00020, partly present)
Step 1: 3-Phospho-D-glycerate => 3-Phosphonooxypyruvate. 3-Phospho-D-glycerate + NAD+ <=> 3-Phosphonooxypyruvate + NADH + H+ (R01513, EC 1.1.1.95). Catalysed by D-3-phosphoglycerate dehydrogenase / 2-oxoglutarate reductase: AYR52_01490.
Step 2: 3-Phosphonooxypyruvate => O-Phospho-L-serine. O-Phospho-L-serine + 2-Oxoglutarate <=> 3-Phosphonooxypyruvate + L-Glutamate (R04173, EC 2.6.1.52). Catalysed by phosphoserine aminotransferase: AYR52_01485.
Step 3: O-Phospho-L-serine => L-Serine. Reaction R00582. No gene is listed for this step.

## Further reactions
* Acetyl-CoA => Malonyl-CoA. ATP + Acetyl-CoA + HCO3- <=> ADP + Orthophosphate + Malonyl-CoA (R00742, EC 6.4.1.2). Catalysed by acetyl-CoA carboxylase, biotin carboxylase subunit: AYR52_01565, AYR52_09235, AYR52_13215; acetyl-CoA carboxylase carboxyl transferase subunit alpha: AYR52_01575, AYR52_13225; acetyl-CoA carboxylase carboxyl transferase subunit beta: AYR52_01570, AYR52_13220; acetyl-CoA carboxylase biotin carboxyl carrier protein: AYR52_01560, AYR52_09240, AYR52_13200.
* Fumarate <=> (S)-Malate. (S)-Malate <=> Fumarate + H2O (R01082, EC 4.2.1.2). Catalysed by fumarate hydratase, class II: AYR52_01535.
* Pyruvate => Phosphoenolpyruvate. ATP + Pyruvate + H2O <=> AMP + Phosphoenolpyruvate + Orthophosphate (R00199, EC 2.7.9.2). Catalysed by pyruvate, water dikinase: AYR52_03975.
* D-Erythrose 4-phosphate + Glycerone phosphate => Sedoheptulose 1,7-bisphosphate. Sedoheptulose 1,7-bisphosphate <=> Glycerone phosphate + D-Erythrose 4-phosphate (R01829, EC 4.1.2.13). Catalysed by fructose-bisphosphate aldolase, class II: AYR52_06245.
* Pyruvate => Phosphoenolpyruvate. ATP + Pyruvate + Orthophosphate <=> AMP + Phosphoenolpyruvate + Diphosphate (R00206, EC 2.7.9.1). Catalysed by pyruvate, orthophosphate dikinase: AYR52_08225.
* Pyruvate => Oxaloacetate. ATP + Pyruvate + HCO3- <=> ADP + Orthophosphate + Oxaloacetate (R00344, EC 6.4.1.1). Catalysed by pyruvate carboxylase: AYR52_05240.
* Glycine => L-Serine. 5,10-Methylenetetrahydrofolate + Glycine + H2O <=> Tetrahydrofolate + L-Serine (R00945, EC 2.1.2.1). Catalysed by glycine hydroxymethyltransferase: glyA (AYR52_06155).
* Glycine => Ammonia. Glycine + Tetrahydrofolate + NAD+ <=> 5,10-Methylenetetrahydrofolate + Ammonia + CO2 + NADH + H+ (R01221, EC 1.4.1.27). Catalysed by dihydrolipoyl dehydrogenase: AYR52_10640.
* Formate + Tetrahydrofolate => 10-Formyltetrahydrofolate. Tetrahydrofolate + Formate + ATP <=> ADP + Orthophosphate + 10-Formyltetrahydrofolate (R00943, EC 6.3.4.3). Catalysed by formate--tetrahydrofolate ligase: AYR52_04175.
* 10-Formyltetrahydrofolate => 5,10-Methenyltetrahydrofolate. 5,10-Methenyltetrahydrofolate + H2O <=> 10-Formyltetrahydrofolate + H+ (R01655, EC 3.5.4.9). Catalysed by methylenetetrahydrofolate dehydrogenase (NADP+) / methenyltetrahydrofolate cyclohydrolase: AYR52_03330; methenyltetrahydrofolate cyclohydrolase: AYR52_00005.
* 5,10-Methenyltetrahydrofolate => 5,10-Methylenetetrahydrofolate. 5,10-Methylenetetrahydrofolate + NADP+ <=> 5,10-Methenyltetrahydrofolate + NADPH (R01220, EC 1.5.1.5). Catalysed by methylenetetrahydrofolate dehydrogenase (NADP+) / methenyltetrahydrofolate cyclohydrolase: AYR52_03330.
* 5,10-Methylenetetrahydrofolate => 5-Methyltetrahydrofolate. 5-Methyltetrahydrofolate + NAD+ <=> 5,10-Methylenetetrahydrofolate + NADH + H+ (R07168, EC 1.5.1.54). Catalysed by methylenetetrahydrofolate reductase (NADH): AYR52_09375.
* Dihydrolipoylprotein => Lipoylprotein. Dihydrolipoylprotein + NAD+ <=> Lipoylprotein + NADH + H+ (R03815, EC 1.8.1.4). Catalysed by dihydrolipoyl dehydrogenase: AYR52_10640.
* L-Serine => O-Acetyl-L-serine. L-Serine + Acetyl-CoA <=> O-Acetyl-L-serine + CoA (R00586, EC 2.3.1.30). Catalysed by serine O-acetyltransferase: AYR52_09940.
* D-Ribose 5-phosphate <=> 5-Phospho-alpha-D-ribose 1-diphosphate. ATP + D-Ribose 5-phosphate <=> AMP + 5-Phospho-alpha-D-ribose 1-diphosphate (R01049, EC 2.7.6.1). Catalysed by ribose-phosphate pyrophosphokinase: AYR52_08365, AYR52_10460.
* (Z)-But-2-ene-1,2,3-tricarboxylate <=> (2S,3R)-3-Hydroxybutane-1,2,3-tricarboxylate. (2S,3R)-3-Hydroxybutane-1,2,3-tricarboxylate <=> (Z)-But-2-ene-1,2,3-tricarboxylate + H2O (R04425, EC 4.2.1.99). Catalysed by aconitate hydratase A / 2-methylisocitrate dehydratase: AYR52_04080.
* Pyruvate => Acetyl-CoA. Pyruvate + CoA + NAD+ <=> Acetyl-CoA + CO2 + NADH + H+ (R00209, EC 1.2.1.104). Catalysed by dihydrolipoyl dehydrogenase: AYR52_10640.
* 2-Oxoglutarate => Succinyl-CoA. 2-Oxoglutarate + CoA + NAD+ <=> Succinyl-CoA + CO2 + NADH + H+ (R08549, EC 1.2.1.105). Catalysed by dihydrolipoyl dehydrogenase: AYR52_10640.
* alpha-D-Glucose 6-phosphate <=> beta-D-Fructose 6-phosphate (R02740, EC 5.3.1.9). Catalysed by glucose-6-phosphate isomerase: pgi.
* L-Serine => Ammonia + Pyruvate. L-Serine <=> Pyruvate + Ammonia (R00220, EC 4.3.1.17, 4.3.1.19). Catalysed by L-serine dehydratase: AYR52_11710, AYR52_11715; threonine dehydratase: AYR52_11620.
* Formate => CO2. Formate + NAD+ <=> H+ + CO2 + NADH (R00519, EC 1.17.1.9). Catalysed by formate dehydrogenase: AYR52_09215.

## Modules complete in this genome
* Citrate cycle, first carbon oxidation, oxaloacetate => 2-oxoglutarate (M00010)
* Glycolysis, core module involving three-carbon compounds (M00002)
* PRPP biosynthesis, ribose-5P => PRPP (M00005)
* Pentose phosphate pathway, oxidative phase, glucose-6P => ribulose-5P (M00006)
* Glycolysis (Embden-Meyerhof pathway), glucose => pyruvate (M00001)
* Phosphate acetyltransferase-acetate kinase pathway, acetyl-CoA => acetate (M00579)
